maintenance in Arabidopsis thaliana
Subsystem of Arnold2014_WT_Cntl_Loopless_tpt1 (HAHerrmann/FluxSamplingCol0Fum2), a genome-scale metabolic model of Arabidopsis thaliana. It holds 3 reactions.

1. Maintenance
   ATP + H2O, water => ADP + H+, proton + Orthophosphate  (cytosol) Closed in the default model.

2. Maintenance
   H2O, water + ATP => H+, proton + Orthophosphate + ADP  (chloroplast) Closed in the default model.

3. Maintenance
   ATP + H2O, water => H+, proton + Orthophosphate + ADP  (mitochondrion) Closed in the default model.